One subsystem of filtered-Reactions.tbl (DriesClose/Validation-PaRMMoSaHN), a genome-scale metabolic model of an organism or community that the file does not name: 4 reactions and 5 genes.

1. L-methionine methanethiol-lyase (deaminating;2-oxobutanoate-forming), EC 4.4.1.11
   H2O + L-Methionine => NH3 + MTTL + 2-Oxobutyrate  (cytosol)
   Genes: BCPNCO_00570 or BCPNCO_02180 or BCPNCO_02185 or BCPNCO_04915 or BCPNCO_14250

2. Selenomethionine methanethiol-lyase (deaminating), EC 4.4.1.11
   H2O + Selenomethionine <=> NH3 + 2-Oxobutyrate + Methaneselenol  (cytosol)
   Genes: BCPNCO_00570 or BCPNCO_02180 or BCPNCO_02185 or BCPNCO_04915 or BCPNCO_14250

3. L-methionine methanethiol-lyase, EC 4.4.1.11
   L-Methionine <=> MTTL + 2-Aminobut-2-enoate  (cytosol)
   Genes: BCPNCO_00570 or BCPNCO_02180 or BCPNCO_02185 or BCPNCO_04915 or BCPNCO_14250

4. 2-Aminobut-2-enoate aminohydrolase (spontaneous), EC 4.4.1.2
   H2O + 2-Aminobut-2-enoate => NH3 + 2-Oxobutyrate  (cytosol)
   Genes: BCPNCO_00570 or BCPNCO_02180 or BCPNCO_02185 or BCPNCO_04915 or BCPNCO_14250

Subsystem: dimethyl sulfide biosynthesis from methionine